# 2-Oxocarboxylic acid metabolism - Alnus glutinosa (common alder)
KEGG pathway aglu01210
Organism: Alnus glutinosa (common alder) (Eukaryotes > Plants > Eudicots > Birch family)
Derived from the reference map by orthology, which does not show that the pathway is active here.
Class: Pathway map

Valine/isoleucine biosynthesis, pyruvate => valine / 2-oxobutanoate => isoleucine (module M00019, complete in this genome)
1) Pyruvate => (S)-2-Acetolactate. (S)-2-Acetolactate + CO2 <=> 2 Pyruvate (R00226, EC 2.2.1.6). Catalysed by acetolactate synthase I/II/III large subunit: 133874975; acetolactate synthase I/III small subunit: 133851721, 133875775.
2) (S)-2-Acetolactate <=> 3-Hydroxy-3-methyl-2-oxobutanoic acid (R05071, EC 1.1.1.86). Catalysed by ketol-acid reductoisomerase: 133861153.
3) 3-Hydroxy-3-methyl-2-oxobutanoic acid => (R)-2,3-Dihydroxy-3-methylbutanoate. (R)-2,3-Dihydroxy-3-methylbutanoate + NADP+ <=> 3-Hydroxy-3-methyl-2-oxobutanoic acid + NADPH + H+ (R04440, EC 1.1.1.86). Catalysed by ketol-acid reductoisomerase: 133861153.
Alternative to steps 2-3: (S)-2-Acetolactate => (R)-2,3-Dihydroxy-3-methylbutanoate. (R)-2,3-Dihydroxy-3-methylbutanoate + NADP+ <=> (S)-2-Acetolactate + NADPH + H+ (R04439, EC 1.1.1.86). Catalysed by ketol-acid reductoisomerase: 133861153.
4) (R)-2,3-Dihydroxy-3-methylbutanoate => 3-Methyl-2-oxobutanoic acid. (R)-2,3-Dihydroxy-3-methylbutanoate <=> 3-Methyl-2-oxobutanoic acid + H2O (R04441, EC 4.2.1.9). Catalysed by dihydroxy-acid dehydratase: 133872617.
5) 3-Methyl-2-oxobutanoic acid <=> L-Valine. L-Valine + 2-Oxoglutarate <=> 3-Methyl-2-oxobutanoic acid + L-Glutamate (R01214, EC 2.6.1.42). Catalysed by branched-chain amino acid aminotransferase: 133851297, 133865902, 133881940, 133882442.
6) New starting compound: 2-Oxobutanoate => (S)-2-Aceto-2-hydroxybutanoate. Pyruvate + 2-Oxobutanoate <=> (S)-2-Aceto-2-hydroxybutanoate + CO2 (R08648, EC 2.2.1.6). Catalysed by acetolactate synthase I/II/III large subunit: 133874975; acetolactate synthase I/III small subunit: 133851721, 133875775.
7) (S)-2-Aceto-2-hydroxybutanoate <=> (R)-3-Hydroxy-3-methyl-2-oxopentanoate (R05069, EC 1.1.1.86). Catalysed by ketol-acid reductoisomerase: 133861153.
8) (R)-3-Hydroxy-3-methyl-2-oxopentanoate => (R)-2,3-Dihydroxy-3-methylpentanoate. (R)-2,3-Dihydroxy-3-methylpentanoate + NADP+ <=> (R)-3-Hydroxy-3-methyl-2-oxopentanoate + NADPH + H+ (R05068, EC 1.1.1.86). Catalysed by ketol-acid reductoisomerase: 133861153.
9) (R)-2,3-Dihydroxy-3-methylpentanoate => (S)-3-Methyl-2-oxopentanoic acid. (R)-2,3-Dihydroxy-3-methylpentanoate <=> (S)-3-Methyl-2-oxopentanoic acid + H2O (R05070, EC 4.2.1.9). Catalysed by dihydroxy-acid dehydratase: 133872617.
10) (S)-3-Methyl-2-oxopentanoic acid <=> L-Isoleucine. L-Isoleucine + 2-Oxoglutarate <=> (S)-3-Methyl-2-oxopentanoic acid + L-Glutamate (R02199, EC 2.6.1.42). Catalysed by branched-chain amino acid aminotransferase: 133851297, 133865902, 133881940, 133882442.

Citrate cycle, first carbon oxidation, oxaloacetate => 2-oxoglutarate (module M00010, complete in this genome)
1) Oxaloacetate + Acetyl-CoA => Citrate. Citrate + CoA <=> Acetyl-CoA + H2O + Oxaloacetate (R00351, EC 2.3.3.1). Catalysed by citrate synthase: 133861355, 133879663.
2) Citrate => Isocitrate. Citrate <=> cis-Aconitate + H2O (R01325, EC 4.2.1.3). Catalysed by aconitate hydratase: 133851903, 133860689, 133875277, 133876395. Then: Isocitrate <=> cis-Aconitate + H2O (R01900, EC 4.2.1.3). Catalysed by aconitate hydratase: 133851903, 133860689, 133875277, 133876395. Alternatively: Citrate <=> Isocitrate (R01324, EC 4.2.1.3). Catalysed by aconitate hydratase: 133851903, 133860689, 133875277, 133876395.
3) Isocitrate => 2-Oxoglutarate. Isocitrate + NADP+ <=> Oxalosuccinate + NADPH + H+ (R01899, EC 1.1.1.42). Catalysed by isocitrate dehydrogenase: 133859464, 133859869, 133866898. Then: Oxalosuccinate <=> 2-Oxoglutarate + CO2 (R00268, EC 1.1.1.42). Catalysed by isocitrate dehydrogenase: 133859464, 133859869, 133866898. Alternatively: Isocitrate + NADP+ <=> 2-Oxoglutarate + CO2 + NADPH + H+ (R00267, EC 1.1.1.42). Catalysed by isocitrate dehydrogenase: 133859464, 133859869, 133866898. Alternatively: Isocitrate + NAD+ <=> 2-Oxoglutarate + CO2 + NADH + H+ (R00709, EC 1.1.1.41). Catalysed by isocitrate dehydrogenase (NAD+): 133851059, 133872524, 133882089.

Ornithine biosynthesis, glutamate => ornithine (module M00028, complete in this genome)
1) L-Glutamate => N-Acetyl-L-glutamate. Acetyl-CoA + L-Glutamate <=> CoA + N-Acetyl-L-glutamate (R00259, EC 2.3.1.1). Catalysed by glutamate N-acetyltransferase / amino-acid N-acetyltransferase: 133872922; amino-acid N-acetyltransferase: 133862700.
2) N-Acetyl-L-glutamate => N-Acetyl-L-glutamate 5-phosphate. ATP + N-Acetyl-L-glutamate <=> ADP + N-Acetyl-L-glutamate 5-phosphate (R02649, EC 2.7.2.8). Catalysed by acetylglutamate kinase: 133870744.
3) N-Acetyl-L-glutamate 5-phosphate => N-Acetyl-L-glutamate 5-semialdehyde. N-Acetyl-L-glutamate 5-semialdehyde + Orthophosphate + NADP+ <=> N-Acetyl-L-glutamate 5-phosphate + NADPH + H+ (R03443, EC 1.2.1.38). Catalysed by N-acetyl-gamma-glutamyl-phosphate reductase: 133882605.
4) N-Acetyl-L-glutamate 5-semialdehyde => N-Acetylornithine. N-Acetylornithine + 2-Oxoglutarate <=> N-Acetyl-L-glutamate 5-semialdehyde + L-Glutamate (R02283, EC 2.6.1.11). Catalysed by acetylornithine aminotransferase: 133863864, 133875462.
5) N-Acetylornithine => L-Ornithine. N-Acetylornithine + H2O <=> Acetate + L-Ornithine (R00669, EC 3.5.1.14, 3.5.1.16). Catalysed by acetylornithine deacetylase: 133854801, 133854808; aminoacylase: 133854503, 133881677, 133881814. Alternatively: N-Acetylornithine + L-Glutamate <=> L-Ornithine + N-Acetyl-L-glutamate (R02282, EC 2.3.1.35). Catalysed by glutamate N-acetyltransferase / amino-acid N-acetyltransferase: 133872922.

Leucine biosynthesis, 2-oxoisovalerate => 2-oxoisocaproate (module M00432, complete in this genome)
1) 3-Methyl-2-oxobutanoic acid + Acetyl-CoA => alpha-Isopropylmalate. alpha-Isopropylmalate + CoA <=> Acetyl-CoA + 3-Methyl-2-oxobutanoic acid + H2O (R01213, EC 2.3.3.13). Catalysed by 2-isopropylmalate synthase: 133851968.
2) alpha-Isopropylmalate => (2R,3S)-3-Isopropylmalate. alpha-Isopropylmalate <=> 2-Isopropylmaleate + H2O (R03968, EC 4.2.1.33). Catalysed by 3-isopropylmalate/(R)-2-methylmalate dehydratase large subunit: 133873267, 133873273; 3-isopropylmalate/(R)-2-methylmalate dehydratase small subunit: 133866423. Then: (2R,3S)-3-Isopropylmalate <=> 2-Isopropylmaleate + H2O (R04001, EC 4.2.1.33). Catalysed by 3-isopropylmalate/(R)-2-methylmalate dehydratase large subunit: 133873267, 133873273; 3-isopropylmalate/(R)-2-methylmalate dehydratase small subunit: 133866423.
3) (2R,3S)-3-Isopropylmalate => 4-Methyl-2-oxopentanoate. (2R,3S)-3-Isopropylmalate + NAD+ <=> (2S)-2-Isopropyl-3-oxosuccinate + NADH + H+ (R04426, EC 1.1.1.85). Catalysed by 3-isopropylmalate dehydrogenase: 133864684. Then: 4-Methyl-2-oxopentanoate + CO2 <=> (2S)-2-Isopropyl-3-oxosuccinate (R01652). Non-enzymatic.

Isoleucine biosynthesis, pyruvate => 2-oxobutanoate (module M00535, partly present)
1) Pyruvate => (R)-2-Methylmalate. Reaction R07399. No gene is listed for this step.
2) (R)-2-Methylmalate => 2-Methylmaleate. (R)-2-Methylmalate <=> 2-Methylmaleate + H2O (R03896, EC 4.2.1.35). Catalysed by 3-isopropylmalate/(R)-2-methylmalate dehydratase large subunit: 133873267, 133873273; 3-isopropylmalate/(R)-2-methylmalate dehydratase small subunit: 133866423.
3) 2-Methylmaleate => D-erythro-3-Methylmalate. 2-Methylmaleate + H2O <=> D-erythro-3-Methylmalate (R03898, EC 4.2.1.35). Catalysed by 3-isopropylmalate/(R)-2-methylmalate dehydratase large subunit: 133873267, 133873273; 3-isopropylmalate/(R)-2-methylmalate dehydratase small subunit: 133866423.
4) D-erythro-3-Methylmalate => 2-Oxobutanoate. 2-Oxobutanoate + CO2 + NADH + H+ <=> D-erythro-3-Methylmalate + NAD+ (R00994, EC 1.1.1.85). Catalysed by 3-isopropylmalate dehydrogenase: 133864684.

Further reactions
L-Aspartate => 4-Phospho-L-aspartate. ATP + L-Aspartate <=> ADP + 4-Phospho-L-aspartate (R00480, EC 2.7.2.4). Catalysed by aspartate kinase: 133860085, 133863867.
4-Phospho-L-aspartate => L-Aspartate 4-semialdehyde. L-Aspartate 4-semialdehyde + Orthophosphate + NADP+ <=> 4-Phospho-L-aspartate + NADPH + H+ (R02291, EC 1.2.1.11). Catalysed by aspartate-semialdehyde dehydrogenase: 133858702.
2-Oxoglutarate <=> L-Glutamate. L-Alanine + 2-Oxoglutarate <=> Pyruvate + L-Glutamate (R00258, EC 2.6.1.2). Catalysed by alanine transaminase: 133863830; glutamate--glyoxylate aminotransferase: 133866149.
Links 2-Oxoglutarate + L-Phenylalanine and L-Glutamate + Phenylpyruvate. L-Phenylalanine + 2-Oxoglutarate <=> Phenylpyruvate + L-Glutamate (R00694, EC 2.6.1.1). Catalysed by aspartate aminotransferase, chloroplastic: 133871162; aspartate aminotransferase, cytoplasmic: 133870818; aspartate aminotransferase, mitochondrial: 133861295, 133874113, 133874307.
Links 2-Oxoglutarate + L-Tyrosine and L-Glutamate + 3-(4-Hydroxyphenyl)pyruvate. L-Tyrosine + 2-Oxoglutarate <=> 3-(4-Hydroxyphenyl)pyruvate + L-Glutamate (R00734, EC 2.6.1.1). Catalysed by aspartate aminotransferase, chloroplastic: 133871162; aspartate aminotransferase, cytoplasmic: 133870818; aspartate aminotransferase, mitochondrial: 133861295, 133874113, 133874307.
2-Oxoglutarate => Succinyl-CoA. 2-Oxoglutarate + CoA + NAD+ <=> Succinyl-CoA + CO2 + NADH + H+ (R08549, EC 1.2.1.105). Catalysed by 2-oxoglutarate dehydrogenase E1 component: 133862781; dihydrolipoyl dehydrogenase: 133879952, 133883080; 2-oxoglutarate dehydrogenase E2 component (dihydrolipoamide succinyltransferase): 133861047, 133869443, 133875940.
2-Oxoadipate => Glutaryl-CoA. 2-Oxoadipate + CoA + NAD+ <=> Glutaryl-CoA + CO2 + NADH + H+ (R01933, EC 1.2.1.-). Catalysed by dihydrolipoyl dehydrogenase: 133879952, 133883080; 2-oxoglutarate dehydrogenase E2 component (dihydrolipoamide succinyltransferase): 133861047, 133869443, 133875940.
Pyruvate => Acetyl-CoA. Pyruvate + CoA + NAD+ <=> Acetyl-CoA + CO2 + NADH + H+ (R00209, EC 1.2.1.104). Catalysed by pyruvate dehydrogenase E1 component subunit alpha: 133863732, 133867364; pyruvate dehydrogenase E1 component subunit beta: 133864058, 133868608; dihydrolipoyl dehydrogenase: 133879952, 133883080; pyruvate dehydrogenase E2 component (dihydrolipoyllysine-residue acetyltransferase): 133864193, 133865691, 133865961, 133879306.
3-Methyl-2-oxobutanoic acid => 2-Methylpropanoyl-CoA. 3-Methyl-2-oxobutanoic acid + CoA + NAD+ <=> 2-Methylpropanoyl-CoA + CO2 + NADH + H+ (R01210, EC 1.2.1.25). Catalysed by 2-oxoisovalerate dehydrogenase E1 component subunit alpha: 133858171, 133866969; 2-oxoisovalerate dehydrogenase E1 component subunit beta: 133877254; dihydrolipoyl dehydrogenase: 133879952, 133883080; 2-oxoisovalerate dehydrogenase E2 component (dihydrolipoyl transacylase): 133880747.
2-Oxobutanoate <=> (S)-2-Aminobutanoate. (S)-2-Aminobutanoate + 2-Oxoglutarate <=> 2-Oxobutanoate + L-Glutamate (R10991, EC 2.6.1.42). Catalysed by branched-chain amino acid aminotransferase: 133851297, 133865902, 133881940, 133882442.
2-Oxobutanoate <=> (S)-2-Aminobutanoate. L-Alanine + 2-Oxobutanoate <=> Pyruvate + (S)-2-Aminobutanoate (R10992, EC 2.6.1.44). Catalysed by alanine-glyoxylate transaminase / (R)-3-amino-2-methylpropionate-pyruvate transaminase: 133856871, 133874011, 133878048.
(S)-3-Methyl-2-oxopentanoic acid => (S)-2-Methylbutanoyl-CoA. (S)-3-Methyl-2-oxopentanoic acid + CoA + NAD+ <=> (S)-2-Methylbutanoyl-CoA + CO2 + NADH + H+ (R03171, EC 1.2.1.25). Catalysed by 2-oxoisovalerate dehydrogenase E1 component subunit alpha: 133858171, 133866969; 2-oxoisovalerate dehydrogenase E1 component subunit beta: 133877254; dihydrolipoyl dehydrogenase: 133879952, 133883080; 2-oxoisovalerate dehydrogenase E2 component (dihydrolipoyl transacylase): 133880747.
Oxaloacetate <=> L-Aspartate. L-Aspartate + 2-Oxoglutarate <=> Oxaloacetate + L-Glutamate (R00355, EC 2.6.1.1). Catalysed by aspartate aminotransferase, chloroplastic: 133871162; aspartate aminotransferase, cytoplasmic: 133870818; aspartate aminotransferase, mitochondrial: 133861295, 133874113, 133874307.
alpha-Isopropylmalate => (2R,3S)-3-Isopropylmalate. (2R,3S)-3-Isopropylmalate <=> alpha-Isopropylmalate (R10170, EC 4.2.1.33). Catalysed by 3-isopropylmalate/(R)-2-methylmalate dehydratase large subunit: 133873267, 133873273; 3-isopropylmalate/(R)-2-methylmalate dehydratase small subunit: 133866423.
(2R,3S)-3-Isopropylmalate => 4-Methyl-2-oxopentanoate. (2R,3S)-3-Isopropylmalate + NAD+ <=> 4-Methyl-2-oxopentanoate + CO2 + NADH + H+ (R10052, EC 1.1.1.85). Catalysed by 3-isopropylmalate dehydrogenase: 133864684.
4-Methyl-2-oxopentanoate <=> L-Leucine. L-Leucine + 2-Oxoglutarate <=> 4-Methyl-2-oxopentanoate + L-Glutamate (R01090, EC 2.6.1.42). Catalysed by branched-chain amino acid aminotransferase: 133851297, 133865902, 133881940, 133882442.
4-Methyl-2-oxopentanoate => 3-Methylbutanoyl-CoA. 4-Methyl-2-oxopentanoate + CoA + NAD+ <=> 3-Methylbutanoyl-CoA + CO2 + NADH + H+ (R01651, EC 1.2.1.25). Catalysed by 2-oxoisovalerate dehydrogenase E1 component subunit alpha: 133858171, 133866969; 2-oxoisovalerate dehydrogenase E1 component subunit beta: 133877254; dihydrolipoyl dehydrogenase: 133879952, 133883080; 2-oxoisovalerate dehydrogenase E2 component (dihydrolipoyl transacylase): 133880747.
L-Alanine <=> Pyruvate. L-Alanine + Glyoxylate <=> Pyruvate + Glycine (R00369, EC 2.6.1.44). Catalysed by alanine-glyoxylate transaminase / (R)-3-amino-2-methylpropionate-pyruvate transaminase: 133856871, 133874011, 133878048; alanine-glyoxylate transaminase / serine-glyoxylate transaminase / serine-pyruvate transaminase: 133877084; glutamate--glyoxylate aminotransferase: 133866149.
Indolylmethylthiohydroximate => Indolylmethyl-desulfoglucosinolate. Indolylmethylthiohydroximate + UDP-glucose <=> Indolylmethyl-desulfoglucosinolate + UDP (R08164, EC 2.4.1.195). Catalysed by N-hydroxythioamide S-beta-glucosyltransferase: 133858942, 133875587.
2-(2'-Methylthio)ethylmalic acid <=> 3-(2'-Methylthio)ethylmalic acid (R08620, EC 4.2.1.170). Catalysed by 3-isopropylmalate/(R)-2-methylmalate dehydratase large subunit: 133873267, 133873273.
Links 2-Oxo-5-methylthiopentanoic acid and Homomethionine. 2-Oxo-5-methylthiopentanoic acid + L-Amino acid <=> Homomethionine + 2-Oxo acid (R08622, EC 2.6.1.-). Catalysed by branched-chain amino acid aminotransferase: 133851297, 133865902, 133881940, 133882442.
4-Methylthiobutylthiohydroximate => 3-Methylthiopropyl-desulfoglucosinolate. 4-Methylthiobutylthiohydroximate + UDP-glucose <=> 3-Methylthiopropyl-desulfoglucosinolate + UDP (R08668, EC 2.4.1.195). Catalysed by N-hydroxythioamide S-beta-glucosyltransferase: 133858942, 133875587.
2-(3'-Methylthio)propylmalic acid <=> 3-(3'-Methylthio)propylmalic acid (R08624, EC 4.2.1.170). Catalysed by 3-isopropylmalate/(R)-2-methylmalate dehydratase large subunit: 133873267, 133873273.
Links 2-Oxo-6-methylthiohexanoic acid and Dihomomethionine. 2-Oxo-6-methylthiohexanoic acid + L-Amino acid <=> Dihomomethionine + 2-Oxo acid (R08626, EC 2.6.1.-). Catalysed by branched-chain amino acid aminotransferase: 133851297, 133865902, 133881940, 133882442.
2-(4'-Methylthio)butylmalic acid <=> 3-(4'-Methylthio)butylmalic acid (R08628, EC 4.2.1.170). Catalysed by 3-isopropylmalate/(R)-2-methylmalate dehydratase large subunit: 133873267, 133873273.
2-(5'-Methylthio)pentylmalic acid <=> 3-(5'-Methylthio)pentylmalic acid (R08634, EC 4.2.1.170). Catalysed by 3-isopropylmalate/(R)-2-methylmalate dehydratase large subunit: 133873267, 133873273.
2-(6'-Methylthio)hexylmalic acid <=> 3-(6'-Methylthio)hexylmalic acid (R08641, EC 4.2.1.170). Catalysed by 3-isopropylmalate/(R)-2-methylmalate dehydratase large subunit: 133873267, 133873273.
2-(7'-Methylthio)heptylmalic acid <=> 3-(7'-Methylthio)heptylmalic acid (R08645, EC 4.2.1.170). Catalysed by 3-isopropylmalate/(R)-2-methylmalate dehydratase large subunit: 133873267, 133873273.
Phenylacetothiohydroximate => Benzyl-desulfoglucosinolate. UDP-glucose + Phenylacetothiohydroximate <=> UDP + Desulfoglucotropeolin (R03213, EC 2.4.1.195). Catalysed by N-hydroxythioamide S-beta-glucosyltransferase: 133858942, 133875587.

Modules complete in this genome
Valine/isoleucine biosynthesis, pyruvate => valine / 2-oxobutanoate => isoleucine (M00019)
Ornithine biosynthesis, glutamate => ornithine (M00028)
Citrate cycle, first carbon oxidation, oxaloacetate => 2-oxoglutarate (M00010)
Leucine biosynthesis, 2-oxoisovalerate => 2-oxoisocaproate (M00432)
Pyruvate oxidation, pyruvate => acetyl-CoA (M00307)
